One subsystem of zhow (y1zh2/the-GEM-of-Kosakonia), a genome-scale metabolic model of an organism or community that the file does not name: 4 reactions and 2 genes.
The model file names no subsystems; reactions are grouped by the subsystem or pathway that their identifiers have in BiGG, VMH, KEGG or MetaCyc, so a group may be only a fragment of its pathway.

- 3 Hydroxyphenylacetic acid C8H8O3 [periplasm] + H+ [periplasm] → 3 Hydroxyphenylacetic acid C8H8O3 [cytosol] + H+ [cytosol]. HPA permease, no gene assigned.
- 3 Hydroxyphenylacetic acid C8H8O3 + H+ + NADH + O2 → 3-4-Dihydroxyphenylacetate + H2O + NAD+ in the cytosol. HPA monooxygenase (EC 1.14.13.3, 1.14.14.9), no gene assigned.
- 5-Carboxy-2-oxohept-3-enedioate + H+ → 2-Hydroxyhepta-2-4-dienedioate + CO2 in the cytosol. OPET decarboxylase, encoded by orf00667.
- Phenylacetic acid [extracellular space] ⇌ Phenylacetic acid [periplasm]. Phenylacetic acid transport via outer membrane porin, encoded by orf03414.

Subsystem: Aromatic Acid Breakdown